B_wexlerae (DriesClose/Validation-PaRMMoSaHN): guanosine deoxyribonucleotides de novo biosynthesis I
Organism: an organism or community that the file does not name
12 reactions and 1 gene.

reaction | equation | compartment | EC | gene rule | PMID
rxn00107_c0: ATP:2'-deoxy-5-hydroxymethylcytidine-5'-diphosphate phosphotransferase | ATP + 2'-Deoxy-5-hydroxymethylcytidine-5'-diphosphate <=> ADP + 2'-Deoxy-5-hydroxymethylcytidine-5'-triphosphate | cytosol | 2.7.4.6 | KMAKEL_14685 | -
rxn00117_c0: ATP:UDP phosphotransferase | ATP + UDP <=> ADP + UTP | cytosol | 2.7.4.6 | KMAKEL_14685 | -
rxn00237_c0: ATP:GDP phosphotransferase | ATP + GDP <=> ADP + GTP | cytosol | 2.7.4.6 | KMAKEL_14685 | -
rxn00238_c0: ATP:nucleoside-diphosphate phosphotransferase | ATP + NDP <=> ADP + NTP | cytosol | 2.7.4.6 | KMAKEL_14685 | -
rxn00409_c0: ATP:CDP phosphotransferase | ATP + CDP <=> ADP + CTP | cytosol | 2.7.4.6 | KMAKEL_14685 | -
rxn00515_c0: ATP:IDP phosphotransferase | ATP + IDP <=> ADP + ITP | cytosol | 2.7.4.6 | KMAKEL_14685 | -
rxn00839_c0: ATP:dADP phosphotransferase | ATP + dADP <=> ADP + dATP | cytosol | 2.7.4.6 | KMAKEL_14685 | -
rxn01353_c0: ATP:dGDP phosphotransferase | ATP + dGDP <=> ADP + dGTP | cytosol | 2.7.4.6 | KMAKEL_14685 | -
rxn01512_c0: ATP:dTDP phosphotransferase | ATP + dTDP <=> ADP + TTP | cytosol | 2.7.4.6 | KMAKEL_14685 | -
rxn01673_c0: ATP:dCDP phosphotransferase | ATP + dCDP <=> ADP + dCTP | cytosol | 2.7.4.6 | KMAKEL_14685 | -
rxn01678_c0: ATP:dUDP phosphotransferase | ATP + dUDP <=> ADP + dUTP | cytosol | 2.7.4.6 | KMAKEL_14685 | -
rxn02517_c0: ATP:dIDP phosphotransferase | ATP + dIDP <=> ADP + dITP | cytosol | 2.7.4.6 | KMAKEL_14685 | -